Cardiolipin Biosynthesis CL(15:0/a-17:0/i-19:0/i-22:0) (SMP0663292)

Organism: Rattus norvegicus
Category: Metabolite Pathway / Metabolic
Propagated by homology from SMP0222779

Summary
Cardiolipin (CL) is an important component of the inner mitochondrial membrane where it constitutes about 20% of the total lipid composition. It is essential for the optimal function of numerous enzymes that are involved in mitochondrial energy metabolism (Wikipedia). Cardiolipin biosynthesis occurs mainly in the mitochondria, but there also exists an alternative synthesis route for CDP-diacylglycerol that takes place in the endoplasmic reticulum. This second route may supplement this pathway. All membrane-localized enzymes are coloured dark green in the image. First, dihydroxyacetone phosphate (or glycerone phosphate) from glycolysis is used by the cytosolic enzyme glycerol-3-phosphate dehydrogenase [NAD(+)] to synthesize sn-glycerol 3-phosphate. Second, the mitochondrial outer membrane enzyme glycerol-3-phosphate acyltransferase esterifies an acyl-group to the sn-1 position of sn-glycerol 3-phosphate to form 1-acyl-sn-glycerol 3-phosphate (lysophosphatidic acid or LPA). Third, the enzyme 1-acyl-sn-glycerol-3-phosphate acyltransferase converts LPA into phosphatidic acid (PA or 1,2-diacyl-sn-glycerol 3-phosphate) by esterifying an acyl-group to the sn-2 position of the glycerol backbone. PA is then transferred to the inner mitochondrial membrane to continue cardiolipin synthesis. Fourth, magnesium-dependent phosphatidate cytidylyltransferase catalyzes the conversion of PA into CDP-diacylglycerol. Fifth, CDP-diacylglycerol--glycerol-3-phosphate 3-phosphatidyltransferase synthesizes phosphatidylglycerophosphate (PGP). Sixth, phosphatidylglycerophosphatase and protein-tyrosine phosphatase dephosphorylates PGP to form phosphatidylglycerol (PG). Last, cardiolipin synthase catalyzes the synthesis of cardiolipin by transferring a phosphatidyl group from a second CDP-diacylglycerol to PG. It requires a divalent metal cation cofactor.

References
PMID 15057822, PMID 22673903, PMID 15489334, PMID 15632090